One subsystem of AGORA2 Campylobacter jejuni subsp jejuni S3, a genome-scale metabolic model of Campylobacter jejuni subsp jejuni S3, version 2.01: 19 reactions and 8 genes.

1. S-adenosylmethione:2-demthylmenaquinone methyltransferase (menaquinone 8)
   2-Demethylmenaquinone 8 + S-Adenosyl-L-methionine <=> S-Adenosyl-L-homocysteine + H+ + Menaquinone 8  (cytosol)
   Genes: 718271.4.309.peg

2. Chorismate dehydratase
   chorismate => 3-[(1-Carboxyvinyl)oxy]benzoate + H2O  (cytosol)
   Genes: 718271.4.1373.peg

3. Aminodeoxyfutalosine synthase
   3-[(1-Carboxyvinyl)oxy]benzoate + S-Adenosyl-L-methionine + H2O => 6-Amino-6-deoxyfutalosine + Bicarbonate + L-methionine  (cytosol)
   Genes: 718271.4.1456.peg

4. Aminodeoxyfutalosine deaminase
   6-Amino-6-deoxyfutalosine + H2O => Futalosinate + Ammonium  (cytosol)
   Genes: 718271.4.116.peg

5. Futalosine hydrolase
   Futalosinate + H2O => Dehypoxanthine futalosinate + Hypoxanthine  (cytosol)
   Genes: 718271.4.116.peg

6. Dehypoxanthine futalosine:S-adenosyl-L-methionine oxidoreductase (cyclizing)
   S-Adenosyl-L-methionine + Dehypoxanthine futalosinate => Cyclic dehypoxanthine futalosine + 5-Deoxyadenosine + H+ + L-methionine  (cytosol)
   Genes: 718271.4.452.peg

7. 1,4-dihydroxy-6-naphthoate synthase (predicted reaction)
   Cyclic dehypoxanthine futalosine => 1,4-dihydroxy-6-naphthoate + D-Glyceraldehyde  (cytosol)
   Genes: 718271.4.1746.peg

8. 1,4-dihydroxy-6-naphthoate octaprenyltransferase (predicted reaction)
   1,4-dihydroxy-6-naphthoate + H+ + all-trans-Octaprenyl diphosphate => 2-Demethylmenaquinol 8 + CO2 + Diphosphate  (cytosol)
   Genes: 718271.4.163.peg or 718271.4.533.peg

9. S-adenosylmethione:2-demthylmenaquinole methyltransferase (menaquinone 8), EC 2.1.1.163
   2-Demethylmenaquinol 8 + S-Adenosyl-L-methionine => S-Adenosyl-L-homocysteine + H+ + Menaquinol 8  (cytosol)

10. Aminodeoxyfutalosine nucleosidase
   6-Amino-6-deoxyfutalosine + H2O => Adenine + Dehypoxanthine futalosinate + H+  (cytosol)
   Genes: 718271.4.116.peg

11. Chorismate pyruvate lyase, EC 4.1.3.40
   chorismate => 4-hydroxybenzoate + Pyruvate  (cytosol)

12. Hydroxybenzoate octaprenyltransferase, EC 2.5.1.39
   4-hydroxybenzoate + all-trans-Octaprenyl diphosphate => 3-Octaprenyl-4-hydroxybenzoate + Diphosphate  (cytosol)

13. Octaprenyl-hydroxybenzoate decarboxylase, EC 4.1.1.-
   3-Octaprenyl-4-hydroxybenzoate + H+ => 2-Octaprenylphenol + CO2  (cytosol)

14. 2-Octaprenylphenol hydroxylase (anaerobic)
   2-Octaprenylphenol + 2 ATP + 3 H2O + NAD+ => 2-Octaprenyl-6-hydroxyphenol + 2 ADP + 3 H+ + NADH + 2 phosphate  (cytosol)

15. 2-octaprenyl-6-hydroxyphenol methylase, EC 2.1.1.222, 2.1.1.64
   2-Octaprenyl-6-hydroxyphenol + S-Adenosyl-L-methionine => 2-Octaprenyl-6-methoxyphenol + S-Adenosyl-L-homocysteine + H+  (cytosol)

16. 2-octaprenyl-6-methoxyphenol hydroxylase (anaerobic), EC 1.14.13.-
   2-Octaprenyl-6-methoxyphenol + 2 ATP + 3 H2O + NAD+ => 2-Octaprenyl-6-methoxy-1,4-benzoquinol + 2 ADP + 3 H+ + NADH + 2 phosphate  (cytosol)

17. 2-Octaprenyl-6-methoxy-benzoquinol methylase, EC 2.1.1.201
   2-Octaprenyl-6-methoxy-1,4-benzoquinol + S-Adenosyl-L-methionine => 2-Octaprenyl-3-methyl-6-methoxy- 1,4-benzoquinol + S-Adenosyl-L-homocysteine + H+  (cytosol)

18. 2-Octaprenyl-3-methyl-6-methoxy-1,4-benzoquinol hydroxylase (anaerobic), EC 1.14.13.-
   2-Octaprenyl-3-methyl-6-methoxy- 1,4-benzoquinol + 2 ATP + 3 H2O + NAD+ => 2-Octaprenyl-3-methyl-5-hydroxy-6-methoxy-1,4-benzoquinol + 2 ADP + 3 H+ + NADH + 2 phosphate  (cytosol)

19. 3-Dimethylubiquinonol 3-methyltransferase, EC 2.1.1.64
   2-Octaprenyl-3-methyl-5-hydroxy-6-methoxy-1,4-benzoquinol + S-Adenosyl-L-methionine => S-Adenosyl-L-homocysteine + H+ + Ubiquinol-8  (cytosol)

Subsystem: Ubiquinone and other terpenoid-quinone biosynthesis